SRR9220374.asm1 (Gibbons-Lab/2021_microbiome_course_data): Valine, leucine and isoleucine degradation
Organism: an organism or community that the file does not name
12 reactions and 18 genes.
The model file names no subsystems; reactions are grouped by the subsystem or pathway that their identifiers have in BiGG, VMH, KEGG or MetaCyc, so a group may be only a fragment of its pathway.

1. Methylcrotonoyl-CoA carboxylase (MCCC), EC 6.4.1.4
   3-Methylbut-2-enoyl-CoA + ATP + Bicarbonate → 3-Methylglutaconyl-CoA + ADP + H+ + Phosphate  (cytosol)
   Genes: k141_47_244
   KEGG R04138; MetaNetX MNXR101411

2. Methylglutaconyl-CoA hydratase (MGCH), EC 4.2.1.18
   3-Methylglutaconyl-CoA + H2O ⇌ Hydroxymethylglutaryl CoA  (cytosol)
   Genes: k141_48_91
   MetaNetX MNXR101513

3. MCTC_1
   3-Methylbut-2-enoyl-CoA + ATP + Bicarbonate → 3-Methylglutaconyl-CoA + ADP + Phosphate + H+  (cytosol)
   Genes: k141_79_61

4. 2-oxoisovalerate dehydrogenase (acylating; 4-methyl-2-oxopentaoate) (OIVD1r), EC 1.2.1.25
   4-Methyl-2-oxopentanoate + CoA + NAD+ ⇌ CO2 + Isovaleryl-CoA + NADH  (cytosol)
   Genes: (k141_55_88 and k141_84_151) or (k141_55_88 and k141_91_18) or (k141_80_185 and k141_84_151) or (k141_84_151 and k141_84_152)
   Rhea 25177, 25178; KEGG R01651; MetaNetX MNXR102172

5. 2-oxoisovalerate dehydrogenase (acylating; 3-methyl-2-oxobutanoate) (OIVD2), EC 1.2.1.25
   3-Methyl-2-oxobutanoate + CoA + NAD+ → CO2 + Isobutyryl-CoA + NADH  (cytosol)
   Genes: (k141_55_88 and k141_84_151) or (k141_55_88 and k141_91_18) or (k141_80_185 and k141_84_151) or (k141_84_151 and k141_84_152)
   Rhea 13997, 13998; KEGG R01210; MetaNetX MNXR102173

6. R02661 (FADE233)
   FAD + Isobutyryl-CoA ⇌ 2-Methylprop-2-enoyl-CoA + FADH2  (cytosol)
   Genes: k141_70_155

7. 3-hydroxyacyl-CoA dehydratase (3-hydroxyisobutyryl-CoA) (mitochondria) (ECOAH12), EC 4.2.1.17
   2-Methylprop-2-enoyl-CoA + H2O → (S)-3-Hydroxyisobutyryl-CoA  (cytosol)
   Genes: k141_48_91 or k141_55_98 or k141_84_68
   Rhea 31175, 31176; KEGG R04224; MetaNetX MNXR138263

8. 2-oxoisovalerate dehydrogenase (acylating; 3-methyl-2-oxopentanoate) (OIVD3), EC 1.2.1.25
   (S)-3-Methyl-2-oxopentanoate + CoA + NAD+ → 2-Methylbutanoyl-CoA + CO2 + NADH  (cytosol)
   Genes: (k141_55_88 and k141_84_151) or (k141_55_88 and k141_91_18) or (k141_80_185 and k141_84_151) or (k141_84_151 and k141_84_152)
   Rhea 30907, 30908; MetaNetX MNXR102174

9. 2-oxoisovalerate dehydrogenase (acylating; 3-methyl-2-oxopentanoate) (ACOADH1), EC 1.3.99.3
   2-Methylbutanoyl-CoA + FAD → Trans-2-Methylbut-2-enoyl-CoA + FADH2  (cytosol)
   Genes: k141_70_155
   Rhea 43780, 43781; MetaNetX MNXR95306

10. 2 Methylprop 2 enoyl CoA  2 Methylbut 2 enoyl CoA (ECOAH9ir), EC 4.2.1.17
   Trans-2-Methylbut-2-enoyl-CoA + H2O → (S)-3-Hydroxy-2-methylbutyryl-CoA  (cytosol)
   Genes: k141_48_91 or k141_55_98 or k141_66_44 or k141_84_68
   Rhea 31119, 31120; KEGG R04204; MetaNetX MNXR97894

11. 3 hydroxyacyl CoA dehydrogenase  2 Methylacetoacetyl CoA (HACD9), EC 1.1.1.178, 1.1.1.35
   (S)-3-Hydroxy-2-methylbutyryl-CoA + NAD+ ⇌ 2-Methyl-3-acetoacetyl-CoA + H+ + NADH  (cytosol)
   Genes: k141_51_188 or k141_79_95 or k141_91_31
   Rhea 13281, 13282; KEGG R04203; MetaNetX MNXR100550

12. 2-Methylacetyl-CoA thiolase (MACCOAT), EC 2.3.1.16, 2.3.1.9
   2-Methyl-3-acetoacetyl-CoA + CoA → Acetyl-CoA + Propanoyl-CoA  (cytosol)
   Genes: k141_42_9 or k141_48_16 or k141_79_94
   Rhea 30719, 30720; KEGG R00927; MetaNetX MNXR95195